Path2Models BMID000000142740: Ether lipid metabolism
Organism: Bacillus thuringiensis serovar thuringiensis str. IS5056
2 reactions and 1 gene.
The model assigns no subsystems; reactions are grouped by the KEGG pathway of their KEGG reaction, so a group may be only a fragment of its pathway. Arrows are two-way because the pipeline did not curate directions.

- H(+) + phosphoethanolamine + 1-O-(alk-1-enyl)-2-O-acylglycerol <-> 1-(alk-1-enyl)-2-acyl-sn-glycero-3-phosphoethanolamine + H2O in the intracellular. Plasmenylethanolamine ethanolamine phosphohydrolase (EC 3.1.4.3), encoded by H175_ch0605.
- H(+) + 1-(alk-1-enyl)-2-acyl-sn-glycero-3-phosphoethanolamine + CMP <-> 1-O-(alk-1-enyl)-2-O-acylglycerol + CDP-ethanolamine(1-) in the intracellular. R07384 (EC 2.7.8.1), encoded by H175_ch0605.